One subsystem of AGORA2 Salmonella enterica subsp enterica serovar Newport str CVM 19567, a genome-scale metabolic model of Salmonella enterica subsp enterica serovar Newport str CVM 19567, version 2.01: 48 reactions and 41 genes.

- Aldophosphamide + H+ + NADH <=> Alcophosphamide + NAD+ in the cytosol. alcophosphamide:NAD+ oxidoreductase, encoded by SEEN567_RS32895 or SEEN567_RS33785 or SEEN567_RS25080 or WP_000645183.1 or WP_000152553.1 or WP_000864926.1.
- H2O + NAD+ + o-Formylbenzoic acid <=> 2 H+ + NADH + Phthalate in the cytosol. 2-carboxybenzaldehyde dehydrogenase, encoded by SEEN567_RS37180 or WP_001289141.1 or WP_000799940.1.
- 2-Hydroxy-6-oxo-6-(2-carboxyphenyl)-hexa-2,4-dienoate + H2O <=> H+ + 2-Oxopent-4-enoate + Phthalate in the cytosol. 2-Hydroxy-6-oxo-6-(2-carboxyphenyl)-hexa-2,4-dienoate hydrolase, encoded by SEEN567_RS27625.
- 2-Hydroxy-6-oxo-(2-aminophenyl)-hexa-2,4-dienoate + H2O <=> anthranilate + H+ + 2-Oxopent-4-enoate in the cytosol. 2-Hydroxy-6-oxo-(2-aminophenyl)-hexa-2,4-dienoate benzoylhydrolase, encoded by SEEN567_RS27625.
- 2-Hydroxy-6-oxo-octa-2,4-dienoate + H2O <=> H+ + 2-Oxopent-4-enoate + Propionate in the cytosol. 2-Hydroxy-6-oxo-octa-2,4-dienoate acylhydrolase, encoded by SEEN567_RS27625.
- H+ + 2,3,5-Trichloro-cis,cis-muconate <=> Hydrochloric Acid + 2,5-Dichloro-carboxymethylenebut-2-en-4-olide in the cytosol. 2-chloro-2,5-dihydro-5-oxofuran-2-acetate lyase, encoded by WP_001129708.1.
- 3-Chloro-cis,cis-muconate + H+ <=> Hydrochloric Acid + 4-Carboxymethylenebut-2-en-4-olide in the cytosol. 3-Chloro-cis,cis-muconate cycloisomerisation, encoded by WP_001129708.1.
- Hydrochloric Acid + trans-2-Chlorodienelactone <=> 2,5-Dichloro-cis,cis-muconate + H+ in the cytosol. 2,5-Dichloro-cis,cis-muconate synthase, encoded by WP_001129708.1.
- Dichloromethane + H2O <=> 2 Hydrochloric Acid + formaldehyde in the cytosol. Dichloromethane chloride-lyase (chloride-hydrolysing), encoded by SEEN567_RS31000 or WP_000281718.1 or SEEN567_RS32145.
- formaldehyde + Mycothiol + NAD+ <=> H+ + NADH + S-Formylmycothiol in the cytosol. formaldehyde:NAD+ oxidoreductase (mycothiol-formylating), encoded by WP_000799940.1 or SEEN567_RS37180 or WP_001289141.1.
- Cyclohexylamine + H2O + O2 => Cyclohexanone + Hydrogen peroxide + Ammonium in the cytosol. Cyclohexylamine:oxygen oxidoreductase (deaminating), encoded by WP_000989165.1 or SEEN567_RS38920.
- 6-Oxohexanoate + H+ <=> Cyclohexan-1,2-dione + H2O in the cytosol. cyclohexane-1,2-dione acylhydrolase (decyclizing), encoded by SEEN567_RS26885.
- Cyanohydrin <=> hydrogen cyanide + Ketone in the cytosol. Cyanohydrin benzaldehyde-lyase, encoded by WP_001186140.1.
- cis-2-Chlorodienelactone <=> trans-2-Chlorodienelactone in the cytosol. cis-2-Chloro-4-carboxymethylenebut-2-en-1,4-olide cis-trans-isomerase, encoded by SEEN567_RS26890.
- cis-3-Chloro-2-propene-1-ol + NAD+ <=> cis-3-Chloroallyl aldehyde + H+ + NADH in the cytosol. cis-3-Chloro-2-propene-1-ol:NAD+ oxidoreductase, encoded by WP_000152553.1 or WP_000864926.1 or SEEN567_RS33785 or SEEN567_RS32895 or SEEN567_RS25080 or WP_000645183.1.
- Cephalosporin C + H2O <=> Acetate + Deacetylcephalosporin C + H+ in the cytosol. Cephalosporin-C acetylhdrolase, encoded by WP_000213959.1.
- 2,2-Dialkylglycine + 2 H+ + Pyruvate <=> L-alanine + CO2 + Dialkyl ketone in the cytosol. 2,2-Dialkylglycine carboxylyase(amino-transferring), encoded by WP_000780209.1.
- 3,4-Dichloroaniline + Malonyl-CoA <=> N-(3,4-Dichlorophenyl)-malonamate + CoA in the cytosol. Malonyl-CoA:3,4-dichloroaniline N-malonyltransferase, encoded by SEEN567_RS33715 or WP_000200326.1.
- 5,6-Dihydro-5-fluorouracil + H2O <=> alpha-Fluoro-beta-ureidopropionic acid + H+ in the cytosol. 5,6-dihydro-5-fluorouracil amidohydrolase, encoded by SEEN567_RS42655.
- 5-Deoxy-5-fluorocytidine + H2O + H+ <=> 5-Deoxy-5-fluorouridine + Ammonium in the cytosol. 5-deoxy-5-fluorocytidine aminohydrolase, encoded by SEEN567_RS40500.
- H2O + N-Formimino-L-aspartate <=> N-Formyl-L-aspartate + Ammonium in the cytosol. N-Formimino-L-aspartate iminohydrolase, encoded by SEEN567_RS40570.
- 5-Fluorodeoxyuridine + ATP <=> 5-Fluorodeoxyuridine monophosphate + ADP in the cytosol. ATP:5-fluorodeoxyuridine 5-phosphotransferase, encoded by WP_001173663.1.
- 2-Fluoro-cis,cis-muconate + H+ <=> 5-Fluoromuconolactone in the cytosol. 5-fluoromuconolactone lyase (decyclizing), encoded by WP_001129708.1.
- 5-Fluorouridine + ATP <=> 5-Fluorouridine monophosphate + ADP in the cytosol. ATP:5-fluorouridine 5-phosphotransferase, encoded by SEEN567_RS29830 or WP_000806790.1.
- 5-Fluorouracil + H+ + 5-Phospho-alpha-D-ribose 1-diphosphate <=> 5-Fluorouridine monophosphate + Diphosphate in the cytosol. 5-fluorouridine monophosphate:diphosphate phospho-alpha-D-ribosyl-transferase, encoded by WP_000334205.1 or SEEN567_RS43240.
- ATP + Guanidinoethyl methyl phosphate <=> ADP + H+ + N-Phosphoguanidinoethyl methyl phosphate in the cytosol. ATP:guanidinoethyyl-methyl-phosphate phosphotransferase, encoded by SEEN567_RS42530 or WP_000529555.1.
- Chloral Hydrate + H+ + NADH => Trichloroethanol + H2O + NAD+ in the cytosol. Trichloroethanol:NAD+ Oxidoreductase (EC 1.1.1.1), encoded by WP_000864926.1 or WP_000152553.1 or WP_000645183.1 or SEEN567_RS25080 or SEEN567_RS33785 or SEEN567_RS32895.
- 2-Hydroxy-4-hydroxymethyl-benzaldehyde + H2O + NAD+ <=> 4-Hydroxymethylsalicylate + 2 H+ + NADH in the cytosol. 4-Hydroxymethylsalicylaldehyde: NAD+ Oxidoreductase, encoded by SEEN567_RS37180 or WP_001289141.1 or WP_000799940.1.
- 1-Hydroxy-2-naphthaldehyde + H2O + NAD+ <=> 1-Hydroxy-2-naphthoate + 2 H+ + NADH in the cytosol. 1-Hydroxy-2-naphthaldehyde: NAD+ Oxidoreductase, encoded by WP_000799940.1 or SEEN567_RS37180 or WP_001289141.1.
- 6-Oxo-2-hydroxycyclohexane-1-carboxyl-CoA + H2O <=> 3-Hydroxypimelyl-CoA + H+ in the cytosol. 2-hydroxy-6-oxocyclohexane-1-carbonyl-CoA hydrolase (decyclizing), encoded by SEEN567_RS26800 or WP_000425488.1.
- 6-Ketoxycyclohex-1-ene-1-carboxyl-CoA + 2 H2O <=> 3-Hydroxypimelyl-CoA + H+ in the cytosol. 6-oxocyclohex-1-ene-1-carbonyl-CoA hydrolase (decyclizing), encoded by SEEN567_RS27625.
- 4-Hydroxy-5-phenyltetrahydro-1,3-oxazin-2-one + NAD+ <=> 5-Phenyl-1,3-oxazinane-2,4-dione + H+ + NADH in the cytosol. 4-hydroxy-5-phenyltetrahydro-1,3-oxazin-2-one:NAD+ oxidoreductase, encoded by WP_000152553.1 or WP_000864926.1 or SEEN567_RS25080 or SEEN567_RS33785 or SEEN567_RS32895 or WP_000645183.1.
- 3-Isopropylbut-3-enoyl-CoA + H2O <=> 3-Isopropylbut-3-enoic acid + CoA + 2 H+ in the cytosol. 3-Isopropylbut-3-enoyl-CoA thioesterase, encoded by SEEN567_RS26800 or WP_000425488.1.
- 4-Isopropenyl-2-ketocyclohexane-1-carboxyl-CoA + H2O <=> 3-Isopropenylpimelyl-CoA + H+ in the cytosol. 4-Isopropenyl-2-oxy-cyclohexanecarboxyl-CoA Hydrolase, encoded by SEEN567_RS27625.
- 2-Oxocyclohexane-1-carbonyl-CoA + H2O <=> 2 H+ + Pimeloyl-CoA in the cytosol. 2-Ketocyclohexane-1-carboxyl-CoA Hydrolase, encoded by SEEN567_RS26800 or WP_000425488.1.
- ATP + Deoxy-5-methylcytidylate <=> 5-Methyldeoxycytidine diphosphate + ADP in the cytosol. ATP:5-methyldeoxycytidine-5-phosphate phosphotransferase, encoded by WP_000224567.1.
- H2O + 2-Hydroxy-3-methylbenzaldehyde + NAD+ <=> 3-Methylsalicylate + 2 H+ + NADH in the cytosol. 3-Methylsalicylaldehyde: NAD+ Oxidoreductase, encoded by WP_000799940.1 or SEEN567_RS37180 or WP_001289141.1.
- 1-Naphthaldehyde + H2O + NAD+ <=> alpha-Naphthoic acid + 2 H+ + NADH in the cytosol. 1-Naphthaldehyde: NAD+ Oxidoreductase, encoded by WP_001289141.1 or SEEN567_RS37180 or WP_000799940.1.
- 2-Naphthaldehyde + H2O + NAD+ <=> beta-Naphthoic acid + 2 H+ + NADH in the cytosol. 2-Naphthaldehyde: NAD+ Oxidoreductase, encoded by WP_000799940.1 or WP_001289141.1 or SEEN567_RS37180.
- 6-Oxo-2-hydroxy-7-(4-chlorophenyl)-3,8,8-trichloroocta-2E,4E,7E- trienoate + H2O <=> 2-(4-Chlorophenyl)-3,3-dichloropropenoate + H+ + 2-Hydroxy-3-chloropenta-2,4-dienoate in the cytosol. 6-Oxo-2-hydroxy-7-(4-chlorophenyl)-3,8,8-trichloroocta-2E,4E,7E-trienoate hydrolase, encoded by SEEN567_RS27625.
- H2O + Penicillin <=> H+ + Penicilloic acid in the cytosol. Penicillin hydrolase, encoded by SEEN567_RS42655.
- H2O + Penicillin G => Benzylpenicilloic acid + H+ in the cytosol. Penicillin G Hydrolase, encoded by SEEN567_RS42655.
- H2O + Paraoxon <=> 4-nitrophenolate + Diethylphosphoric acid + H+ in the cytosol. Paraoxon Hydrolase, encoded by SEEN567_RS41030 or WP_001530701.1.
- H2O + Parathion <=> 4-nitrophenolate + Diethylthiophosphoric acid + H+ in the cytosol. Parathion Hydrolase, encoded by SEEN567_RS41030 or WP_001530701.1.
- 2-Phenyl-1,3-propanediol monocarbamate + NAD+ <=> 3-Carbamoyl-2-phenylpropionaldehyde + H+ + NADH in the cytosol. 2-phenyl-1,3-propanediol monocarbamate:NAD+ oxidoreductase, encoded by SEEN567_RS33785 or SEEN567_RS32895 or SEEN567_RS25080 or WP_000645183.1 or WP_000152553.1 or WP_000864926.1.
- NAD+ + trans-3-Chloro-2-propene-1-ol <=> H+ + NADH + trans-3-Chloroallyl aldehyde in the cytosol. trans-3-Chloro-2-propene-1-ol:NAD+ oxidoreductase, encoded by WP_000864926.1 or WP_000152553.1 or WP_000645183.1 or SEEN567_RS33785 or SEEN567_RS32895 or SEEN567_RS25080.
- 6-Thioinosine 5-monophosphate + H2O + NAD+ <=> 6-Thioxanthine 5-monophosphate + H+ + NADH in the cytosol. 6-thioinosine 5-monophosphate:NAD+ oxidoreductase, encoded by WP_000944174.1.
- ATP + Viomycin <=> ADP + H+ + O-Phosphoviomycin in the cytosol. ATP:viomycin O-phosphotransferase, encoded by WP_000002900.1 or SEEN567_RS23930.

Subsystem: Xenobiotics metabolism